638849.22 (emmamglass/ProbioticsAndWomensHealth): Tyrosine metabolism
Organism: Pyramidobacter piscolens
3 reactions and 4 genes.
The model file names no subsystems; reactions are grouped by the subsystem or pathway that their identifiers have in BiGG, VMH, KEGG or MetaCyc, so a group may be only a fragment of its pathway.
The model names genes by KEGG entries, such as tte:TTE0696. These are probably homologs, not this organism's own genes.

- 3,4-Dihydroxymandelaldehyde + NADH + H+ <=> 3,4-Dihydroxyphenylethyleneglycol + NAD in the cytosol. 3,4-Dihydroxyphenylglycolaldehyde Reductase (EC 1.1.1.1), encoded by tte:TTE0696 or mta:Moth_1911.
- L-Dopa + O2 => 4-(L-Alanin-3-yl)-2-hydroxy-cis,cis-muconate 6-semialdehyde + H+ in the cytosol. 3,4-Dihydroxy-L-Phenylalanine:Oxygen 4,5-Oxidoreductase (Recyclizing) (EC 1.13.11.-, 1.13.11.29), encoded by fhw:RN87_06240.
- Homoprotocatechuate + O2 => 5-Carboxymethyl-2-hydroxymuconic semialdehyde + H+ in the cytosol. 3,4-Dihydroxyphenylacetate:oxygen 2,3-oxidoreductase (decyclizing) (EC 1.13.11.15), encoded by salq:SYNTR_2221.

Genes: tte:TTE0696, mta:Moth_1911, fhw:RN87_06240, salq:SYNTR_2221